Glycerophospholipid metabolism in Enterococcus faecalis T2 (part 1 of 2)
Subsystem of AGORA2 Enterococcus faecalis T2, a genome-scale metabolic model of Enterococcus faecalis T2, version 2.01. It holds 174 reactions and 58 genes.

reaction | equation | compartment | EC | gene rule | PMID
AIHPDCOATA: 14-methyl-hexa-decanoyl-ACP[acyl-carrier-protein] transferase | 14-methyl-hexa-decanoyl-ACP + Coenzyme A <=> acyl carrier protein + fa12coa,Anteiso-C17:0 CoA Anteisoheptadecanoyl-CoA | cytosol | 2.3.1.180 | EFBG_RS15265 or WP_002359380.1 | -
2MBCOATA: 2-methylbutanoyl-CoA[acyl-carrier-protein] transferase | 2-methylbutanoyl-CoA(4-) + acyl carrier protein <=> 2-methylbutanoyl-ACP,2-methylbutyryl-ACP + Coenzyme A | cytosol | 2.3.1.180 | WP_002359380.1 or EFBG_RS15265 | -
AIPDCOATA: 12-methyl-tetra-decanoyl-ACP[acyl-carrier-protein] transferase | 12-methyl-tetra-decanoyl-ACP + Coenzyme A <=> acyl carrier protein + fa4coa,Anteiso-C15:0 CoA Anteisopentadecanoyl-CoA | cytosol | 2.3.1.180 | WP_002359380.1 or EFBG_RS15265 | -
IBCOATA: 2-methylpropionyl-CoA[acyl-carrier-protein] transferase | acyl carrier protein + isobutyryl-CoA(4-) <=> 2-methylpropionyl-ACP,isobutyryl-ACP + Coenzyme A | cytosol | 2.3.1.180 | EFBG_RS15265 or WP_002359380.1 | -
IHDCOATA: 14-methyl-pentadecanoyl-ACP[acyl-carrier-protein] transferase | 14-methyl-pentadecanoyl-ACP + Coenzyme A <=> acyl carrier protein + fa6coa,Iso-C16:0 CoA Isohexadecanoyl-CoA | cytosol | 2.3.1.180 | WP_002359380.1 or EFBG_RS15265 | -
IHPDCOATA: 15-methyl-hexa-decanoyl-ACP[acyl-carrier-protein] transferase | 15-methyl-hexa-decanoyl-ACP + Coenzyme A <=> acyl carrier protein + fa11coa, Iso-C17:0 CoA Isoheptadecanoyl-CoA | cytosol | 2.3.1.180 | WP_002359380.1 or EFBG_RS15265 | -
IPDCOATA: 13-methyl-tetra-decanoyl-ACP[acyl-carrier-protein] transferase | 13-methyl-tetra-decanoyl-ACP + Coenzyme A <=> acyl carrier protein + fa3coa,Iso-C15:0 CoA Isopentadecanoyl-CoA | cytosol | 2.3.1.180 | EFBG_RS15265 or WP_002359380.1 | -
ITDCOATA: 12-methyl-tridecanoyl-ACP[acyl-carrier-protein] transferase | 12-methyl-tridecanoyl-ACP + Coenzyme A <=> acyl carrier protein + fa1coa,Iso-C14:0 CoA Isotetradecanoyl-CoA | cytosol | 2.3.1.180 | EFBG_RS15265 or WP_002359380.1 | -
IVCOATA: 3-methylbutanoyl-CoA[acyl-carrier-protein] transferase | acyl carrier protein + Isovaleryl-CoA <=> 3-methylbutanoyl-ACP,isovaleryl-ACP + Coenzyme A | cytosol | 2.3.1.180 | WP_002359380.1 or EFBG_RS15265 | -
PMTCOATA: hexadecanoyl-ACP[acyl-carrier-protein] transferase | Coenzyme A + Palmitoyl-ACP (n-C16:0ACP) <=> acyl carrier protein + Palmitoyl-CoA (n-C16:0CoA) | cytosol | 2.3.1.180 | EFBG_RS15265 or WP_002359380.1 | -
STCOATA: stearyl-ACP[acyl-carrier-protein] transferase | Coenzyme A + Octadecanoyl-ACP (n-C18:0ACP) <=> acyl carrier protein + Stearoyl-CoA (n-C18:0CoA) | cytosol | 2.3.1.180 | WP_002359380.1 or EFBG_RS15265 | -
TDCOATA: tetradecanoyl-ACP[acyl-carrier-protein] transferase | Coenzyme A + Myristoyl-ACP (n-C14:0ACP) <=> acyl carrier protein + Tetradecanoyl-CoA (n-C14:0CoA) | cytosol | 2.3.1.180 | EFBG_RS15265 or WP_002359380.1 | -
ACOAAGPAT140: myristoyl-1-acylglycerol-3-phosphate O-acyltransferase | 1-tetradecanoyl-sn-glycerol 3-phosphate + Tetradecanoyl-CoA (n-C14:0CoA) => Coenzyme A + 1,2-ditetradecanoyl-sn-glycerol 3-phosphate | cytosol | 2.3.1.51 | WP_002356461.1 or EFBG_RS15890 | -
DASYN140: CDP-diacylglycerol synthetase (n-C14:0) | CTP + proton + 1,2-ditetradecanoyl-sn-glycerol 3-phosphate => CDP-1,2-ditetradecanoylglycerol + Diphosphate | cytosol | 2.7.7.41 | EFBG_RS16935 or WP_002359680.1 | -
PGSA140: Phosphatidylglycerol synthase (n-C14:0) | CDP-1,2-ditetradecanoylglycerol + Glycerol 3-phosphate => CMP + proton + Phosphatidylglycerophosphate (ditetradecanoyl, n-C14:0) | cytosol | 2.7.8.5 | EFBG_RS12645 or WP_002365382.1 | -
PGPP140: phosphatidylglycerol phosphate phosphatase (n-C14:0) | Water + Phosphatidylglycerophosphate (ditetradecanoyl, n-C14:0) => Phosphatidylglycerol (ditetradecanoyl, n-C14:0) + hydrogenphosphate | cytosol | 3.1.3.27 | WP_025186150.1 | -
CLPNS140: myristoyl-cardiolipin synthase | 2 Phosphatidylglycerol (ditetradecanoyl, n-C14:0) <=> cardiolipin (tetratetradecanoyl, n-C14:0) + Glycerol | cytosol | 2.7.8.- | EFBG_RS20390 | -
CLPNS160: palmitoyl-cardiolipin synthase | 2 Phosphatidylglycerol (dihexadecanoyl, n-C16:0) <=> cardiolipin (tetrahexadecanoyl, n-C16:0) + Glycerol | cytosol | 2.7.8.- | EFBG_RS20390 | -
CLPNS180: stearoyl-cardiolipin synthase | 2 Phosphatidylglycerol (dioctadecanoyl, n-C18:0) <=> cardiolipin (tetraoctadecanoyl, n-C18:0) + Glycerol | cytosol | 2.7.8.- | EFBG_RS20390 | -
CLPNSAI15: anteisopentadecanoyl-cardiolipin synthase | 2 Phosphatidylglycerol (12-methyl-tetradecanoyl, anteiso-C15) <=> cardiolipin (12-methyl-tetradecanoyl, anteiso-C15) + Glycerol | cytosol | 2.7.8.- | EFBG_RS20390 | -
CLPNSAI17: anteisoheptadecanoyl-cardiolipin synthase | 2 Phosphatidylglycerol (14-methyl-hexadecanoyl, anteiso-C17) <=> cardiolipin (14-methyl-hexadecanoyl, anteiso-C17) + Glycerol | cytosol | 2.7.8.- | EFBG_RS20390 | -
CLPNSI14: isotetradecanoyl-cardiolipin synthase | 2 Phosphatidylglycerol (12-methyltridecanoyl, iso-C14) <=> cardiolipin (12-methyl-tridecanoyl, iso-C14) + Glycerol | cytosol | 2.7.8.- | EFBG_RS20390 | -
CLPNSI15: isopentadecanoyl-cardiolipin synthase | 2 Phosphatidylglycerol (13-methyltetradecanoyl, iso-C15) <=> cardiolipin (13-methyl-tetradecanoyl, iso-C15) + Glycerol | cytosol | 2.7.8.- | EFBG_RS20390 | -
CLPNSI16: isohexadecanoyl-cardiolipin synthase | 2 Phosphatidylglycerol (14-methylpentadecanoyl, iso-C16) <=> cardiolipin (14-methyl-pentadecanoyl, iso-C16) + Glycerol | cytosol | 2.7.8.- | EFBG_RS20390 | -
CLPNSI17: isoheptadecanoyl-cardiolipin synthase | 2 Phosphatidylglycerol (15-methyl-hexadecanoyl, iso-C17) <=> cardiolipin (15-methyl-hexadecanoyl, iso-C17) + Glycerol | cytosol | 2.7.8.- | EFBG_RS20390 | -
GLYCDx: Glycerol dehydrogenase | Glycerol + Nicotinamide adenine dinucleotide => glycerone + proton + Nicotinamide adenine dinucleotide - reduced | cytosol | 1.1.1.6 | (WP_002363858.1 or EFBG_RS11265 or WP_002358821.1 or EFBG_RS21295 or EFBG_RS12675) or (EFBG_RS21295 or WP_002358821.1 or EFBG_RS12675 or WP_002363858.1 or EFBG_RS11265) | -
GLYK: Glycerol Kinase | ATP + Glycerol => ADP + Glycerol 3-phosphate + proton | cytosol | 2.7.1.30 | WP_002357138.1 or EFBG_RS19050 | -
G3PAT120: glycerol-3-phosphate acyltransferase (C12:0) | Dodecanoyl-ACP (n-C12:0ACP) + Glycerol 3-phosphate => 1-acyl-sn-glycerol 3-phosphate(2-) + acyl carrier protein | cytosol | 2.3.1.15 | WP_002360243.1 or (EFBG_RS20235 and EFBG_RS12810) | -
AGPAT120: 1-tetradecanoyl-sn-glycerol 3-phosphate O-acyltransferase (n-C12:0) | 1-acyl-sn-glycerol 3-phosphate(2-) + Dodecanoyl-ACP (n-C12:0ACP) => acyl carrier protein + 1,2-didodecanoyl-sn-glycerol 3-phosphate | cytosol | 2.3.1.51 | WP_002356461.1 or EFBG_RS15890 | -
DASYN120: CDP-diacylglycerol synthetase (n-C12:0) | CTP + proton + 1,2-didodecanoyl-sn-glycerol 3-phosphate => CDP-1,2-didodecanoylglycerol + Diphosphate | cytosol | 2.7.7.41 | EFBG_RS16935 or WP_002359680.1 | -
PGSA120: Phosphatidylglycerol synthase (n-C12:0) | CDP-1,2-didodecanoylglycerol + Glycerol 3-phosphate => CMP + proton + Phosphatidylglycerophosphate (didodecanoyl, n-C12:0) | cytosol | 2.7.8.5 | WP_002365382.1 or EFBG_RS12645 | -
PGPP120: phosphatidylglycerol phosphate phosphatase (n-C14:0) | Water + Phosphatidylglycerophosphate (didodecanoyl, n-C12:0) => Phosphatidylglycerol (didodecanoyl, n-C12:0) + hydrogenphosphate | cytosol | 3.1.3.27 | WP_025186150.1 | -
LPLIPAL1A120: Lysophospholipase L1 (2-acylglycerophosphotidate, n-C12:0) | 1-acyl-sn-glycerol 3-phosphate(2-) + Water => laurate + Glycerol 3-phosphate + proton | cytosol | 3.1.1.5 | EFBG_RS14430 | -
G3PAT140: glycerol-3-phosphate acyltransferase (C14:0) | Glycerol 3-phosphate + Myristoyl-ACP (n-C14:0ACP) => 1-tetradecanoyl-sn-glycerol 3-phosphate + acyl carrier protein | cytosol | 2.3.1.15 | WP_002360243.1 or (EFBG_RS12810 and EFBG_RS20235) | -
AGPAT140: 1-tetradecanoyl-sn-glycerol 3-phosphate O-acyltransferase (n-C14:0) | 1-tetradecanoyl-sn-glycerol 3-phosphate + Myristoyl-ACP (n-C14:0ACP) => acyl carrier protein + 1,2-ditetradecanoyl-sn-glycerol 3-phosphate | cytosol | 2.3.1.51 | WP_002356461.1 or EFBG_RS15890 | -
LPLIPAL1A140: Lysophospholipase L1 (2-acylglycerophosphotidate, n-C14:0) | 1-tetradecanoyl-sn-glycerol 3-phosphate + Water => Glycerol 3-phosphate + proton + tetradecanoate (n-C14:0) | cytosol | 3.1.1.5 | EFBG_RS14430 | -
G3PAT141: glycerol-3-phosphate acyltransferase (C14:1) | Glycerol 3-phosphate + cis-tetradec-7-enoyl-[acyl-carrier protein] (n-C14:1) => 1-tetradec-7-enoyl-sn-glycerol 3-phosphate + acyl carrier protein | cytosol | 2.3.1.15 | WP_002360243.1 or (EFBG_RS20235 and EFBG_RS12810) | -
AGPAT141: 1-tetradec-7-enoyl-sn-glycerol 3-phosphate O-acyltransferase (n-C14:1) | 1-tetradec-7-enoyl-sn-glycerol 3-phosphate + cis-tetradec-7-enoyl-[acyl-carrier protein] (n-C14:1) => acyl carrier protein + 1,2-ditetradec-7-enoyl-sn-glycerol 3-phosphate | cytosol | 2.3.1.51 | WP_002356461.1 or EFBG_RS15890 | -
DASYN141: CDP-diacylglycerol synthetase (n-C14:1) | CTP + proton + 1,2-ditetradec-7-enoyl-sn-glycerol 3-phosphate => CDP-1,2-ditetradec-7-enoylglycerol + Diphosphate | cytosol | 2.7.7.41 | EFBG_RS16935 or WP_002359680.1 | -
PGSA141: Phosphatidylglycerol synthase (n-C14:1) | CDP-1,2-ditetradec-7-enoylglycerol + Glycerol 3-phosphate => CMP + proton + Phosphatidylglycerophosphate (ditetradec-7-enoyl, n-C14:1) | cytosol | 2.7.8.5 | EFBG_RS12645 or WP_002365382.1 | -
PGPP141: phosphatidylglycerol phosphate phosphatase (n-C14:1) | Water + Phosphatidylglycerophosphate (ditetradec-7-enoyl, n-C14:1) => Phosphatidylglycerol (ditetradec-7-enoyl, n-C14:1) + hydrogenphosphate | cytosol | 3.1.3.27 | WP_025186150.1 | -
LPLIPAL1A141: Lysophospholipase L1 (2-acylglycerophosphotidate, n-C14:1) | 1-tetradec-7-enoyl-sn-glycerol 3-phosphate + Water => Glycerol 3-phosphate + proton + tetradecenoate (n-C14:1) | cytosol | 3.1.1.5 | EFBG_RS14430 | -
G3PAT160: glycerol-3-phosphate acyltransferase (C16:0) | Glycerol 3-phosphate + Palmitoyl-ACP (n-C16:0ACP) => 1-hexadecanoyl-sn-glycerol 3-phosphate + acyl carrier protein | cytosol | 2.3.1.15 | WP_002360243.1 or (EFBG_RS12810 and EFBG_RS20235) | -
ACOAAGPAT160: palmitoyl-1-acylglycerol-3-phosphate O-acyltransferase | 1-hexadecanoyl-sn-glycerol 3-phosphate + Palmitoyl-CoA (n-C16:0CoA) => Coenzyme A + 1,2-dihexadecanoyl-sn-glycerol 3-phosphate | cytosol | 2.3.1.51 | EFBG_RS15890 or WP_002356461.1 | -
DASYN160: CDP-diacylglycerol synthetase (n-C16:0) | CTP + proton + 1,2-dihexadecanoyl-sn-glycerol 3-phosphate => CDP-1,2-dihexadecanoylglycerol + Diphosphate | cytosol | 2.7.7.41 | EFBG_RS16935 or WP_002359680.1 | -
PGSA160: Phosphatidylglycerol synthase (n-C16:0) | CDP-1,2-dihexadecanoylglycerol + Glycerol 3-phosphate => CMP + proton + Phosphatidylglycerophosphate (dihexadecanoyl, n-C16:0) | cytosol | 2.7.8.5 | WP_002365382.1 or EFBG_RS12645 | -
PGPP160: phosphatidylglycerol phosphate phosphatase (n-C16:0) | Water + Phosphatidylglycerophosphate (dihexadecanoyl, n-C16:0) => Phosphatidylglycerol (dihexadecanoyl, n-C16:0) + hydrogenphosphate | cytosol | 3.1.3.27 | WP_025186150.1 | -
AGPAT160: 1-hexadecanoyl-sn-glycerol 3-phosphate O-acyltransferase (n-C16:0) | 1-hexadecanoyl-sn-glycerol 3-phosphate + Palmitoyl-ACP (n-C16:0ACP) => acyl carrier protein + 1,2-dihexadecanoyl-sn-glycerol 3-phosphate | cytosol | 2.3.1.51 | WP_002356461.1 or EFBG_RS15890 | -
LPLIPAL1A160: Lysophospholipase L1 (2-acylglycerophosphotidate, n-C16:0) | 1-hexadecanoyl-sn-glycerol 3-phosphate + Water => Glycerol 3-phosphate + proton + Hexadecanoate (n-C16:0) | cytosol | 3.1.1.5 | EFBG_RS14430 | -
G3PAT161: glycerol-3-phosphate acyltransferase (C16:1) | Glycerol 3-phosphate + cis-hexadec-9-enoyl-[acyl-carrier protein] (n-C16:1) => 1-hexadec-9-enoyl-sn-glycerol 3-phosphate + acyl carrier protein | cytosol | 2.3.1.15 | WP_002360243.1 or (EFBG_RS12810 and EFBG_RS20235) | -
AGPAT161: 1-hexadec-7-enoyl-sn-glycerol 3-phosphate O-acyltransferase (n-C16:1) | 1-hexadec-9-enoyl-sn-glycerol 3-phosphate + cis-hexadec-9-enoyl-[acyl-carrier protein] (n-C16:1) => acyl carrier protein + 1,2-dihexadec-9-enoyl-sn-glycerol 3-phosphate | cytosol | 2.3.1.51 | EFBG_RS15890 or WP_002356461.1 | -
DASYN161: CDP-diacylglycerol synthetase (n-C16:1) | CTP + proton + 1,2-dihexadec-9-enoyl-sn-glycerol 3-phosphate => CDP-1,2-dihexadec-9-enoylglycerol + Diphosphate | cytosol | 2.7.7.41 | WP_002359680.1 or EFBG_RS16935 | -
PGSA161: Phosphatidylglycerol synthase (n-C16:1) | CDP-1,2-dihexadec-9-enoylglycerol + Glycerol 3-phosphate => CMP + proton + Phosphatidylglycerophosphate (dihexadec-9-enoyl, n-C16:1) | cytosol | 2.7.8.5 | WP_002365382.1 or EFBG_RS12645 | -
PGPP161: phosphatidylglycerol phosphate phosphatase (n-C16:1) | Water + Phosphatidylglycerophosphate (dihexadec-9-enoyl, n-C16:1) => Phosphatidylglycerol (dihexadec-9-enoyl, n-C16:1) + hydrogenphosphate | cytosol | 3.1.3.27 | WP_025186150.1 | -
LPLIPAL1A161: Lysophospholipase L1 (2-acylglycerophosphotidate, n-C16:1) | 1-hexadec-9-enoyl-sn-glycerol 3-phosphate + Water => Glycerol 3-phosphate + proton + Hexadecenoate (n-C16:1) | cytosol | 3.1.1.5 | EFBG_RS14430 | -
G3PAT180: glycerol-3-phosphate acyltransferase (C18:0) | Glycerol 3-phosphate + Octadecanoyl-ACP (n-C18:0ACP) => 1-octadecanoyl-sn-glycerol 3-phosphate + acyl carrier protein | cytosol | 2.3.1.15 | WP_002360243.1 or (EFBG_RS12810 and EFBG_RS20235) | -
ACOAAGPAT180: stearoyl-1-acylglycerol-3-phosphate O-acyltransferase | 1-octadecanoyl-sn-glycerol 3-phosphate + Stearoyl-CoA (n-C18:0CoA) => Coenzyme A + 1,2-dioctadecanoyl-sn-glycerol 3-phosphate | cytosol | 2.3.1.51 | EFBG_RS15890 or WP_002356461.1 | -
DASYN180: CDP-diacylglycerol synthetase (n-C18:0) | CTP + proton + 1,2-dioctadecanoyl-sn-glycerol 3-phosphate => CDP-1,2-dioctadecanoylglycerol + Diphosphate | cytosol | 2.7.7.41 | WP_002359680.1 or EFBG_RS16935 | -
PGSA180: Phosphatidylglycerol synthase (n-C18:0) | CDP-1,2-dioctadecanoylglycerol + Glycerol 3-phosphate => CMP + proton + Phosphatidylglycerophosphate (dioctadecanoyl, n-C18:0) | cytosol | 2.7.8.5 | EFBG_RS12645 or WP_002365382.1 | -
PGPP180: phosphatidylglycerol phosphate phosphatase (n-C18:0) | Water + Phosphatidylglycerophosphate (dioctadecanoyl, n-C18:0) => Phosphatidylglycerol (dioctadecanoyl, n-C18:0) + hydrogenphosphate | cytosol | 3.1.3.27 | WP_025186150.1 | -
PSSA180: Phosphatidylserine syntase (n-C18:0) | CDP-1,2-dioctadecanoylglycerol + L-serine => CMP + proton + phosphatidylserine (dioctadecanoyl, n-C18:0) | cytosol | 2.7.8.8 | - | -
PSD180: Phosphatidylserine decarboxylase (n-C18:0) | proton + phosphatidylserine (dioctadecanoyl, n-C18:0) => Carbon dioxide + phosphatidylethanolamine (dioctadecanoyl, n-C18:0) | cytosol | 4.1.1.65 | - | -
PAPA180: Phosphatidate phosphatase (n-C18:0) | Water + 1,2-dioctadecanoyl-sn-glycerol 3-phosphate => 1,2-Diacyl-sn-glycerol (dioctadecanoyl, n-C18:0) + hydrogenphosphate | cytosol | 3.1.3.4 | - | -
DAGK180: diacylglycerol kinase (n-C18:0) | 1,2-Diacyl-sn-glycerol (dioctadecanoyl, n-C18:0) + ATP => ADP + proton + 1,2-dioctadecanoyl-sn-glycerol 3-phosphate | cytosol | 2.7.1.107 | EFBG_RS17330 or WP_002403939.1 or WP_002358704.1 or WP_002356498.1 or WP_002359588.1 | -
AGPAT180: 1-octadecanoyl-sn-glycerol 3-phosphate O-acyltransferase (n-C18:0) | 1-octadecanoyl-sn-glycerol 3-phosphate + Octadecanoyl-ACP (n-C18:0ACP) => acyl carrier protein + 1,2-dioctadecanoyl-sn-glycerol 3-phosphate | cytosol | 2.3.1.51 | EFBG_RS15890 or WP_002356461.1 | -
LPLIPAL1A180: Lysophospholipase L1 (2-acylglycerophosphotidate, n-C18:0) | 1-octadecanoyl-sn-glycerol 3-phosphate + Water => Glycerol 3-phosphate + proton + octadecanoate (n-C18:0) | cytosol | 3.1.1.5 | EFBG_RS14430 | -
G3PAT181: glycerol-3-phosphate acyltransferase (C18:1) | Glycerol 3-phosphate + cis-octadec-11-enoyl-[acyl-carrier protein] (n-C18:1) => 1-octadec-11-enoyl-sn-glycerol 3-phosphate + acyl carrier protein | cytosol | 2.3.1.15 | WP_002360243.1 or (EFBG_RS20235 and EFBG_RS12810) | -
AGPAT181: 1-octadec-7-enoyl-sn-glycerol 3-phosphate O-acyltransferase (n-C18:1) | 1-octadec-11-enoyl-sn-glycerol 3-phosphate + cis-octadec-11-enoyl-[acyl-carrier protein] (n-C18:1) => acyl carrier protein + 1,2-dioctadec-11-enoyl-sn-glycerol 3-phosphate | cytosol | 2.3.1.51 | WP_002356461.1 or EFBG_RS15890 | -
DASYN181: CDP-diacylglycerol synthetase (n-C18:1) | CTP + proton + 1,2-dioctadec-11-enoyl-sn-glycerol 3-phosphate => CDP-1,2-dioctadec-11-enoylglycerol + Diphosphate | cytosol | 2.7.7.41 | EFBG_RS16935 or WP_002359680.1 | -
PGSA181: Phosphatidylglycerol synthase (n-C18:1) | CDP-1,2-dioctadec-11-enoylglycerol + Glycerol 3-phosphate => CMP + proton + Phosphatidylglycerophosphate (dioctadec-11-enoyl, n-C18:1) | cytosol | 2.7.8.5 | WP_002365382.1 or EFBG_RS12645 | -
PGPP181: phosphatidylglycerol phosphate phosphatase (n-C18:1) | Water + Phosphatidylglycerophosphate (dioctadec-11-enoyl, n-C18:1) => Phosphatidylglycerol (dioctadec-11-enoyl, n-C18:1) + hydrogenphosphate | cytosol | 3.1.3.27 | WP_025186150.1 | -
LPLIPAL1A181: Lysophospholipase L1 (2-acylglycerophosphotidate, n-C18:1) | 1-octadec-11-enoyl-sn-glycerol 3-phosphate + Water => Glycerol 3-phosphate + proton + octadecenoate (n-C18:1) | cytosol | 3.1.1.5 | EFBG_RS14430 | -
G3PATAI15: anteisopentadecanoyl-glycerol-3-phosphate O-acyltransferase | fa4coa,Anteiso-C15:0 CoA Anteisopentadecanoyl-CoA + Glycerol 3-phosphate + proton => 1-anteisopentadecanoyl-sn-glycerol 3-phosphate (12-methyl-tetradecanoyl, anteiso-C15) + Coenzyme A | cytosol | 2.3.1.15 | WP_002360243.1 or (EFBG_RS12810 and EFBG_RS20235) | -
ACOAAGPATAI15: anteisopentadecanoyl-1-acylglycerol-3-phosphate O-acyltransferase | 1-anteisopentadecanoyl-sn-glycerol 3-phosphate (12-methyl-tetradecanoyl, anteiso-C15) + fa4coa,Anteiso-C15:0 CoA Anteisopentadecanoyl-CoA => Coenzyme A + proton + 1,2-dianteisopentadecanoyl-sn-glycerol 3-phosphate (12-methyl-tetradecanoyl, anteiso-C15) | cytosol | 2.3.1.51 | EFBG_RS15890 or WP_002356461.1 | -
DASYNAI15: anteisopentadecanoyl-phosphatidate cytidylyltransferase | CTP + proton + 1,2-dianteisopentadecanoyl-sn-glycerol 3-phosphate (12-methyl-tetradecanoyl, anteiso-C15) => CDP-1,2-dianteisopentadecanoylglycerol (12-methyl-tetradecanoyl, anteiso-C15) + Diphosphate | cytosol | 2.7.7.41 | EFBG_RS16935 or WP_002359680.1 | -
PGSAAI15: anteisopentadecanoyl-CDPdiacylglycerolsn-glycerol-3-phosphate 3-phosphatidyltransferase | CDP-1,2-dianteisopentadecanoylglycerol (12-methyl-tetradecanoyl, anteiso-C15) + Glycerol 3-phosphate => CMP + proton + Phosphatidylglycerophosphate (12-methyl-tetradecanoyl, anteiso-C15) | cytosol | 2.7.8.5 | EFBG_RS12645 or WP_002365382.1 | -
PGPPAI15: anteisopentadecanoyl-Phosphatidylglycerophosphate phosphohydrolase | Water + Phosphatidylglycerophosphate (12-methyl-tetradecanoyl, anteiso-C15) => Phosphatidylglycerol (12-methyl-tetradecanoyl, anteiso-C15) + hydrogenphosphate | cytosol | 3.1.3.27 | WP_025186150.1 | -
G3PATAI17: anteisoheptadecanoyl-glycerol-3-phosphate O-acyltransferase | fa12coa,Anteiso-C17:0 CoA Anteisoheptadecanoyl-CoA + Glycerol 3-phosphate => 1-anteisoheptadecanoyl-sn-glycerol 3-phosphate (14-methyl-hexadecanoyl, anteiso-C17) + Coenzyme A | cytosol | 2.3.1.15 | WP_002360243.1 or (EFBG_RS20235 and EFBG_RS12810) | -
ACOAAGPATAI17: anteisoheptadecanoyl-1-acylglycerol-3-phosphate O-acyltransferase | 1-anteisoheptadecanoyl-sn-glycerol 3-phosphate (14-methyl-hexadecanoyl, anteiso-C17) + fa12coa,Anteiso-C17:0 CoA Anteisoheptadecanoyl-CoA => Coenzyme A + 1,2-dianteisoheptadecanoyl-sn-glycerol 3-phosphate (14-methyl-hexadecanoyl, anteiso-C17) | cytosol | 2.3.1.51 | EFBG_RS15890 or WP_002356461.1 | -
DASYNAI17: anteisoheptadecanoyl-phosphatidate cytidylyltransferase | CTP + proton + 1,2-dianteisoheptadecanoyl-sn-glycerol 3-phosphate (14-methyl-hexadecanoyl, anteiso-C17) => CDP-1,2-dianteisoheptadecanoylglycerol (14-methyl-hexadecanoyl, anteiso-C17) + Diphosphate | cytosol | 2.7.7.41 | WP_002359680.1 or EFBG_RS16935 | -
PGSAAI17: anteisoheptadecanoyl-CDPdiacylglycerolsn-glycerol-3-phosphate 3-phosphatidyltransferase | CDP-1,2-dianteisoheptadecanoylglycerol (14-methyl-hexadecanoyl, anteiso-C17) + Glycerol 3-phosphate => CMP + proton + Phosphatidylglycerophosphate (14-methyl-hexadecanoyl, anteiso-C17) | cytosol | 2.7.8.5 | EFBG_RS12645 or WP_002365382.1 | -
PGPPAI17: anteisoheptadecanoyl-Phosphatidylglycerophosphate phosphohydrolase | Water + Phosphatidylglycerophosphate (14-methyl-hexadecanoyl, anteiso-C17) => Phosphatidylglycerol (14-methyl-hexadecanoyl, anteiso-C17) + hydrogenphosphate | cytosol | 3.1.3.27 | WP_025186150.1 | -
PSSAAI17: anteisoheptadecanoyl-CDPdiacylglycerol-serine O-phosphatidyltransferase | CDP-1,2-dianteisoheptadecanoylglycerol (14-methyl-hexadecanoyl, anteiso-C17) + L-serine => CMP + proton + Phosphatidylserine (14-methyl-hexadecanoyl, anteiso-C17) | cytosol | 2.7.8.8 | - | -
PSDAI17: anteisoheptadecanoyl-phosphatidylserine decarboxylase | proton + Phosphatidylserine (14-methyl-hexadecanoyl, anteiso-C17) => Carbon dioxide + Phosphatidylethanolamine (14-methyl-hexadecanoyl, anteiso-C17) | cytosol | 4.1.1.65 | - | -
PAAI17P: anteisoheptadecanoyl-phosphatidic acid phosphatase | Water + 1,2-dianteisoheptadecanoyl-sn-glycerol 3-phosphate (14-methyl-hexadecanoyl, anteiso-C17) => 1,2-Dianteisoheptadecanoyl-sn-glycerol + hydrogenphosphate | cytosol | 3.1.3.4 | - | -
AIHDUDPMG: anteisoheptadecanoyl-UDP-glucosyltransferase (monoglucosyl) | 1,2-Dianteisoheptadecanoyl-sn-glycerol + UDPglucose <=> proton + Monoglucosyl-1,2 dianteisoheptadecanoylglycerol + UDP | cytosol | - | - | -
AIHDUPDG: anteisoheptadecanoyl-UDP-glucosyltransferase (diglucosyl) | Monoglucosyl-1,2 dianteisoheptadecanoylglycerol + UDPglucose <=> Diglucosyl-1,2 dianteisoheptadecanoylglycerol + proton + UDP | cytosol | - | - | -
IAHDGK: anteisoheptadecanoyl-Diacylglycerol kinase | 1,2-Dianteisoheptadecanoyl-sn-glycerol + ATP => ADP + proton + 1,2-dianteisoheptadecanoyl-sn-glycerol 3-phosphate (14-methyl-hexadecanoyl, anteiso-C17) | cytosol | 2.7.1.107 | EFBG_RS17330 or WP_002358704.1 or WP_002356498.1 or WP_002359588.1 or WP_002403939.1 | -
G3PATI14: isotetradecanoyl-glycerol-3-phosphate O-acyltransferase | Glycerol 3-phosphate + proton + fa1coa,Iso-C14:0 CoA Isotetradecanoyl-CoA => 1-isotetradecanoyl-sn-glycerol 3-phosphate (12-methyl-tridecanoyl, iso-C14) + Coenzyme A | cytosol | 2.3.1.15 | WP_002360243.1 or (EFBG_RS20235 and EFBG_RS12810) | -